Fatty Acid Degradation in Saccharomyces cerevisiae S288C
Subsystem of iaz_sbml3 (SystemsBioinformatics/cbmpy), a genome-scale metabolic model of Saccharomyces cerevisiae S288C. It holds 35 reactions and 10 genes.
The model file names no subsystems; reactions are grouped by the subsystem or pathway that their identifiers have in BiGG, VMH, KEGG or MetaCyc, so a group may be only a fragment of its pathway.

reaction | equation | compartment | EC | gene rule | PMID
ACOAO9p: acyl CoA oxidase hexacanoyl CoA peroxisomal | Hexacosanoyl CoA n C260CoA + O2 => Hydrogen peroxide + trans Hexacos 2 enoyl CoA | peroxisome | - | POX1 [YGL205W] | -
ECOAH11p: 3 hydroxyacyl CoA dehydratase 3 hydroxyhexacosyl CoA peroxisomal | H2O + trans Hexacos 2 enoyl CoA <=> S 3 Hydroxyhexacosyl CoA | peroxisome | 4.2.1.17 | FOX2 [YKR009C] | -
HACD10p: 3 hydroxyacyl CoA dehydrogenase 3 oxohexacosyl CoA peroxisomal | S 3 Hydroxyhexacosyl CoA + Nicotinamide adenine dinucleotide <=> 3 Oxohexacosyl CoA + H + Nicotinamide adenine dinucleotide reduced | peroxisome | 1.1.1.35 | FOX2 [YKR009C] | -
PTE11x: peroxisomal acyl CoA thioesterase | Dodecanoyl CoA n C120CoA + H2O => Coenzyme A + Dodecanoate n C120 + H | peroxisome | 3.1.2.2 | TES1 [YJR019C] | -
FAO80p: fatty acid oxidation octanoyl CoA peroxisomal | 3 Coenzyme A + 3 H2O + 3 Nicotinamide adenine dinucleotide + 3 O2 + Octanoyl CoA n C80CoA => 4 Acetyl CoA + 3 H + 3 Hydrogen peroxide + 3 Nicotinamide adenine dinucleotide reduced | peroxisome | - | FOX2 [YKR009C] and POT1 [YIL160C] and POX1 [YGL205W] | -
HACD7p: 3 hydroxyacyl CoA dehydrogenase 3 oxohexadecanoyl CoA peroxisomal | 3 Oxohexadecanoyl CoA + H + Nicotinamide adenine dinucleotide reduced <=> S 3 Hydroxyhexadecanoyl CoA + Nicotinamide adenine dinucleotide | peroxisome | 1.1.1.211, 1.1.1.35 | FOX2 [YKR009C] | -
ECOAH7p: 3 hydroxyacyl CoA dehydratase 3 hydroxyhexadecanoyl CoA peroxisomal | S 3 Hydroxyhexadecanoyl CoA <=> H2O + trans Hexadec 2 enoyl CoA | peroxisome | 4.2.1.17, 4.2.1.74 | FOX2 [YKR009C] | -
FAO161p_odd: Fatty acid oxidation | 7 Coenzyme A + 7 H2O + Hexadecenoyl CoA n C161CoA + 7 Nicotinamide adenine dinucleotide + 6 O2 => 8 Acetyl CoA + 7 H + 6 Hydrogen peroxide + 7 Nicotinamide adenine dinucleotide reduced | peroxisome | - | (ECI1 [YLR284C] and FOX2 [YKR009C] and POT1 [YIL160C] and POX1 [YGL205W]) or (DCI1 [YOR180C] and FOX2 [YKR009C] and POT1 [YIL160C] and POX1 [YGL205W]) | -
FAO141p_even: fatty acid oxidation | 6 Coenzyme A + 6 H2O + 6 Nicotinamide adenine dinucleotide + Nicotinamide adenine dinucleotide phosphate reduced + 6 O2 + Tetradecenoyl CoA n C141CoA => 7 Acetyl CoA + 5 H + 6 Hydrogen peroxide + 6 Nicotinamide adenine dinucleotide reduced + Nicotinamide adenine dinucleotide phosphate | peroxisome | - | (ECI1 [YLR284C] and FOX2 [YKR009C] and POT1 [YIL160C] and POX1 [YGL205W] and SPS19 [YNL202W]) or (DCI1 [YOR180C] and FOX2 [YKR009C] and POT1 [YIL160C] and POX1 [YGL205W] and SPS19 [YNL202W]) or (DCI1 [YOR180C] and ECI1 [YLR284C] and FOX2 [YKR009C] and POT1 [YIL160C] and POX1 [YGL205W] and SPS19 [YNL202W]) | -
HACD6p: 3 Hydroxyacyl CoA dehydrogenase 3 oxotetradecanoyl CoA peroxisomal | 3 Oxotetradecanoyl CoA + H + Nicotinamide adenine dinucleotide reduced <=> S 3 Hydroxytetradecanoyl CoA + Nicotinamide adenine dinucleotide | peroxisome | 1.1.1.211, 1.1.1.35 | FOX2 [YKR009C] | -
ECOAH6p: 3 hydroxyacyl CoA dehydratase 3 hydroxytetradecanoyl CoA peroxisomal | S 3 Hydroxytetradecanoyl CoA <=> H2O + trans Tetradec 2 enoyl CoA | peroxisome | 4.2.1.17, 4.2.1.74 | FOX2 [YKR009C] | -
PTE10x: peroxisomal acyl CoA thioesterase | Decanoyl CoA n C100CoA + H2O => Coenzyme A + Decanoate n C100 + H | peroxisome | 3.1.2.2 | TES1 [YJR019C] | -
FACOAL140: fatty acid CoA ligase tetradecanoate | ATP + Coenzyme A + tetradecanoate n C140 <=> AMP + Diphosphate + Tetradecanoyl CoA n C140CoA | cytosol | - | FAA1 [YOR317W] or FAA3 [YIL009W] or FAA4 [YMR246W] | -
FAO161p_even: Fatty acid oxidation | 7 Coenzyme A + 7 H2O + Hexadecenoyl CoA n C161CoA + 7 Nicotinamide adenine dinucleotide + Nicotinamide adenine dinucleotide phosphate reduced + 7 O2 => 8 Acetyl CoA + 6 H + 7 Hydrogen peroxide + 7 Nicotinamide adenine dinucleotide reduced + Nicotinamide adenine dinucleotide phosphate | peroxisome | - | (ECI1 [YLR284C] and FOX2 [YKR009C] and POT1 [YIL160C] and POX1 [YGL205W] and SPS19 [YNL202W]) or (DCI1 [YOR180C] and FOX2 [YKR009C] and POT1 [YIL160C] and POX1 [YGL205W] and SPS19 [YNL202W]) or (DCI1 [YOR180C] and ECI1 [YLR284C] and FOX2 [YKR009C] and POT1 [YIL160C] and POX1 [YGL205W] and SPS19 [YNL202W]) | -
FAO240p: fatty acid oxidation tetradecansoyl CoA peroxisomal | 3 Coenzyme A + 3 H2O + 3 Nicotinamide adenine dinucleotide + 3 O2 + tetracosanoyl CoA n C240CoA => 3 Acetyl CoA + 3 H + 3 Hydrogen peroxide + 3 Nicotinamide adenine dinucleotide reduced + Stearoyl CoA n C180CoA | peroxisome | - | FOX2 [YKR009C] and POT1 [YIL160C] and POX1 [YGL205W] | -
PTE8x: peroxisomal acyl CoA thioesterase | H2O + Stearoyl CoA n C180CoA => Coenzyme A + H + octadecanoate n C180 | peroxisome | 3.1.2.2 | TES1 [YJR019C] | -
ACOAO8p: acyl CoA oxidase octadecanoyl CoA peroxisomal | O2 + Stearoyl CoA n C180CoA => Hydrogen peroxide + trans Octadec 2 enoyl CoA | peroxisome | - | POX1 [YGL205W] | -
ECOAH8p: 3 hydroxyacyl CoA dehydratase 3 hydroxyoctadecanoyl CoA peroxisomal | S 3 Hydroxyoctadecanoyl CoA <=> H2O + trans Octadec 2 enoyl CoA | peroxisome | 4.2.1.134, 4.2.1.17 | FOX2 [YKR009C] | -
FAO182p_oddodd: Fatty acid oxidation | 8 Coenzyme A + 8 H2O + 8 Nicotinamide adenine dinucleotide + 6 O2 + Octadecynoyl CoA n C182CoA => 9 Acetyl CoA + 8 H + 6 Hydrogen peroxide + 8 Nicotinamide adenine dinucleotide reduced | peroxisome | - | (ECI1 [YLR284C] and FOX2 [YKR009C] and POT1 [YIL160C] and POX1 [YGL205W]) or (DCI1 [YOR180C] and FOX2 [YKR009C] and POT1 [YIL160C] and POX1 [YGL205W]) | -
HACD5p: 3 hydroxyacyl CoA dehydrogenase 3 oxodecanoyl CoA peroxisomal | 3 Oxododecanoyl CoA + H + Nicotinamide adenine dinucleotide reduced <=> S 3 Hydroxydodecanoyl CoA + Nicotinamide adenine dinucleotide | peroxisome | 1.1.1.211, 1.1.1.35 | FOX2 [YKR009C] | -
ECOAH5p: 3 hydroxyacyl CoA dehydratase 3 hydroxydodecanoyl CoA peroxisomal | S 3 Hydroxydodecanoyl CoA <=> trans Dodec 2 enoyl CoA + H2O | peroxisome | 4.2.1.17, 4.2.1.74 | FOX2 [YKR009C] | -
FAO181p_even: Fatty acid oxidation | 8 Coenzyme A + 8 H2O + 8 Nicotinamide adenine dinucleotide + Nicotinamide adenine dinucleotide phosphate reduced + 8 O2 + Octadecenoyl CoA n C181CoA => 9 Acetyl CoA + 7 H + 8 Hydrogen peroxide + 8 Nicotinamide adenine dinucleotide reduced + Nicotinamide adenine dinucleotide phosphate | peroxisome | - | (ECI1 [YLR284C] and FOX2 [YKR009C] and POT1 [YIL160C] and POX1 [YGL205W] and SPS19 [YNL202W]) or (DCI1 [YOR180C] and FOX2 [YKR009C] and POT1 [YIL160C] and POX1 [YGL205W] and SPS19 [YNL202W]) or (DCI1 [YOR180C] and ECI1 [YLR284C] and FOX2 [YKR009C] and POT1 [YIL160C] and POX1 [YGL205W] and SPS19 [YNL202W]) | -
FAO181p_odd: Fatty acid oxidation | 8 Coenzyme A + 8 H2O + 8 Nicotinamide adenine dinucleotide + 7 O2 + Octadecenoyl CoA n C181CoA => 9 Acetyl CoA + 8 H + 7 Hydrogen peroxide + 8 Nicotinamide adenine dinucleotide reduced | peroxisome | - | (ECI1 [YLR284C] and FOX2 [YKR009C] and POT1 [YIL160C] and POX1 [YGL205W]) or (DCI1 [YOR180C] and FOX2 [YKR009C] and POT1 [YIL160C] and POX1 [YGL205W]) | -
ACOAO4p: acyl CoA oxidase decanoyl CoA peroxisomal | Decanoyl CoA n C100CoA + O2 => trans Dec 2 enoyl CoA + Hydrogen peroxide | peroxisome | - | POX1 [YGL205W] | -
ECOAH4p: 3 hydroxyacyl CoA dehydratase 3 hydroxydecanoyl CoA peroxisomal | S 3 Hydroxydecanoyl CoA <=> trans Dec 2 enoyl CoA + H2O | peroxisome | 4.2.1.17, 4.2.1.74 | FOX2 [YKR009C] | -
HACD4p: 3 hydroxyacyl CoA dehydrogenase 3 oxodecanoyl CoA peroxisomal | 3 Oxodecanoyl CoA + H + Nicotinamide adenine dinucleotide reduced <=> S 3 Hydroxydecanoyl CoA + Nicotinamide adenine dinucleotide | peroxisome | 1.1.1.211, 1.1.1.35 | FOX2 [YKR009C] | -
FAO182p_evenodd: Fatty acid oxidation | 8 Coenzyme A + 8 H2O + 8 Nicotinamide adenine dinucleotide + Nicotinamide adenine dinucleotide phosphate reduced + 7 O2 + Octadecynoyl CoA n C182CoA => 9 Acetyl CoA + 7 H + 7 Hydrogen peroxide + 8 Nicotinamide adenine dinucleotide reduced + Nicotinamide adenine dinucleotide phosphate | peroxisome | - | (ECI1 [YLR284C] and FOX2 [YKR009C] and POT1 [YIL160C] and POX1 [YGL205W] and SPS19 [YNL202W]) or (DCI1 [YOR180C] and FOX2 [YKR009C] and POT1 [YIL160C] and POX1 [YGL205W] and SPS19 [YNL202W]) | -
PTE12x: peroxisomal acyl CoA thioesterase | H2O + tetracosanoyl CoA n C240CoA => Coenzyme A + H + tetracosanoate n C240 | peroxisome | - | TES1 [YJR019C] | -
ACOAO5p: acyl CoA oxidase dodecanoyl CoA peroxisomal | Dodecanoyl CoA n C120CoA + O2 => trans Dodec 2 enoyl CoA + Hydrogen peroxide | peroxisome | - | POX1 [YGL205W] | -
ACOAO6p: acyl CpA oxidase tetradecanoyl CoA peroxisomal | O2 + Tetradecanoyl CoA n C140CoA => Hydrogen peroxide + trans Tetradec 2 enoyl CoA | peroxisome | - | POX1 [YGL205W] | -
PTE7x: peroxisomal acyl CoA thioesterase | H2O + Tetradecanoyl CoA n C140CoA => Coenzyme A + H + tetradecanoate n C140 | peroxisome | 3.1.2.2 | TES1 [YJR019C] | -
PTE9x: peroxisomal acyl CoA thioesterase | H2O + Octanoyl CoA n C80CoA => Coenzyme A + H + octanoate n C80 | peroxisome | - | TES1 [YJR019C] | -
HACD8p: 3 hydroxyacyl CoA dehydrogenase 3 oxooctadecanoyl CoA peroxisomal | 3 Oxooctadecanoyl CoA + H + Nicotinamide adenine dinucleotide reduced <=> S 3 Hydroxyoctadecanoyl CoA + Nicotinamide adenine dinucleotide | peroxisome | 1.1.1.35 | FOX2 [YKR009C] | -
FAO182p_eveneven: Fatty acid oxidation | 8 Coenzyme A + 8 H2O + 8 Nicotinamide adenine dinucleotide + 2 Nicotinamide adenine dinucleotide phosphate reduced + 8 O2 + Octadecynoyl CoA n C182CoA => 9 Acetyl CoA + 6 H + 8 Hydrogen peroxide + 8 Nicotinamide adenine dinucleotide reduced + 2 Nicotinamide adenine dinucleotide phosphate | peroxisome | - | (DCI1 [YOR180C] and FOX2 [YKR009C] and POT1 [YIL160C] and POX1 [YGL205W] and SPS19 [YNL202W]) or (ECI1 [YLR284C] and FOX2 [YKR009C] and POT1 [YIL160C] and POX1 [YGL205W] and SPS19 [YNL202W]) or (DCI1 [YOR180C] and ECI1 [YLR284C] and FOX2 [YKR009C] and POT1 [YIL160C] and POX1 [YGL205W] and SPS19 [YNL202W]) | -
FAO141p_odd: Fatty acid oxidation | 6 Coenzyme A + 6 H2O + 6 Nicotinamide adenine dinucleotide + 5 O2 + Tetradecenoyl CoA n C141CoA => 7 Acetyl CoA + 6 H + 5 Hydrogen peroxide + 6 Nicotinamide adenine dinucleotide reduced | peroxisome | - | (ECI1 [YLR284C] and FOX2 [YKR009C] and POT1 [YIL160C] and POX1 [YGL205W]) or (DCI1 [YOR180C] and FOX2 [YKR009C] and POT1 [YIL160C] and POX1 [YGL205W]) | -

Genes: POX1, TES1, FOX2, POT1, ECI1, DCI1, SPS19, FAA1, FAA3, FAA4